Lysine degradation in an organism or community that the file does not name
Subsystem of Cucumber (AsaLap/PlantGEMs), a genome-scale metabolic model of an organism or community that the file does not name. It holds 9 reactions and 15 genes.

reaction | equation | compartment | EC | gene rule | PMID
acetyl-CoA C-acyltransferase, putative / 3-ketoacyl-CoA thiolase, putative | 2 Acetyl-CoA ⇌ Acetoacetyl-CoA + CoA_c | cytosol | 2.3.1.16, 2.3.1.9 | CsGy3G011190.1 or CsGy2G009250.1 or CsGy3G025410.1 or CsGy3G011190.1 or CsGy2G009250.1 or CsGy3G025410.1 or CsGy7G002280.1 or CsGy1G015080.1 or CsGy3G011190.1 or CsGy2G009250.1 or CsGy3G025410.1 | -
2-oxoacid dehydrogenase family protein | Dihydrolipoamide + Glutaryl-CoA ⇌ CoA_c + S-Glutaryldihydrolipoamide | cytosol | 2.3.1.61 | CsGy7G009400.1 or CsGy7G009400.1 | -
acetyl-CoA C-acyltransferase, putative / 3-ketoacyl-CoA thiolase, putative | 2 Acetyl-CoA ⇌ Acetoacetyl-CoA + CoA_m | mitochondrion | 2.3.1.9 | CsGy7G002280.1 or CsGy1G015080.1 | -
acetyl-CoA C-acyltransferase, putative / 3-ketoacyl-CoA thiolase, putative | 2 Acetyl-CoA ⇌ Acetoacetyl-CoA + CoA | compartment p | 2.3.1.9 | CsGy7G002280.1 or CsGy1G015080.1 | -
acetyl-CoA C-acyltransferase, putative / 3-ketoacyl-CoA thiolase, putative | 2 Acetyl-CoA ⇌ CoA_x + Acetoacetyl-CoA | compartment x | 2.3.1.9 | CsGy7G002280.1 or CsGy1G015080.1 | -
2-oxoglutarate dehydrogenase E1 component, putative / oxoglutarate decarboxylase, putative / alpha-ketoglutaric dehydrogenase, putative | 2-Oxoadipate + Lipoamide → S-Glutaryldihydrolipoamide + CO2_c | cytosol | 1.2.4.2 | CsGy5G006890.1 or CsGy5G017070.1 or CsGy5G006890.1 or CsGy5G017070.1 | -
enoyl-CoA hydratase/isomerase family protein | Crotonoyl-CoA + H2O_x ⇌ (S)-3-Hydroxybutanoyl-CoA | compartment x | 4.2.1.17 | CsGy6G017390.1 or CsGy3G002320.1 | -
glycine hydroxymethyltransferase, putative / serine hydroxymethyltransferase, putative / serine/threonine aldolase, putative | 3-Hydroxy-N6,N6,N6-trimethyl-L-lysine → 4-Trimethylammoniobutanal + Glycine_c | cytosol | 4.1.2.- | CsGy1G032050.1 or CsGy2G002680.1 or CsGy1G032060.1 or CsGy7G003180.1 | -
ubiquitin thiolesterase otubain-like protein | Protein N6,N6,N6-trimethyl-L-lysine + H2O_c → N6,N6,N6-Trimethyl-L-lysine + Protein | cytosol | 3.4.-.- | CsGy4G002270.1 | -

Genes: CsGy3G011190.1, CsGy2G009250.1, CsGy3G025410.1, CsGy7G002280.1, CsGy1G015080.1, CsGy5G006890.1, CsGy5G017070.1, CsGy7G009400.1, CsGy6G017390.1, CsGy3G002320.1, CsGy1G032050.1, CsGy2G002680.1, CsGy1G032060.1, CsGy7G003180.1, CsGy4G002270.1